One subsystem of minNW_allOutput (diCenzo-GC/Tn-Core), a genome-scale metabolic model of an organism or community that the file does not name: 8 reactions and 8 genes.
The model file names no subsystems; reactions are grouped by the subsystem or pathway that their identifiers have in BiGG, VMH, KEGG or MetaCyc, so a group may be only a fragment of its pathway.

reaction | equation | compartment | EC | gene rule | PMID
D-erythrose 4-phosphate:NAD+ oxidoreductase | H2O + NAD + D-Erythrose4-phosphate => 2 H+ + NADH + 4-Phosphoerythronate | cytosol | 1.2.1.72 | smc03979 | -
4-phospho-D-erythronate:NAD+ 2-oxidoreductase | NAD + 4-Phosphoerythronate <=> H+ + NADH + 2-Oxo-3-hydroxy-4-phosphobutanoate | cytosol | 1.1.1.290 | sma2137 | -
O-Phospho-4-hydroxy-L-threonine:2-oxoglutarate aminotransferase | 2-Oxoglutarate + 4-(Phosphonooxy)-threonine <=> L-Glutamate + 2-Oxo-3-hydroxy-4-phosphobutanoate | cytosol | 2.6.1.52 | smc00640 | -
NAD-dependent threonine 4-phosphate dehydrogenase | NAD + 4-(Phosphonooxy)-threonine <=> H+ + NADH + 2-Amino-3-oxo-4-phosphonooxybutyrate | cytosol | 1.1.1.262 | smb20772 or smb20146 or smc00580 | -
rxn05116 | H+ + 2-Amino-3-oxo-4-phosphonooxybutyrate => CO2 + 3-Amino-2-oxopropyl phosphate | cytosol | - | none (spontaneous) | -
pyridoxine 5'-phosphate synthase | 1-deoxy-D-xylulose5-phosphate + 3-Amino-2-oxopropyl phosphate => 2 H+ + 2 H2O + Phosphate + Pyridoxine phosphate | cytosol | 2.6.99.2 | smc01407 | -
Pyridoxine 5-phosphate:oxygen oxidoreductase (deaminating) | O2 + Pyridoxine phosphate => Pyridoxal phosphate + H2O2 | cytosol | 1.4.3.5 | smc00069 | -
rxn05144 | Glyceraldehyde3-phosphate + L-Glutamine + D-Ribulose5-phosphate => 2 H+ + 3 H2O + Phosphate + Pyridoxal phosphate + L-Glutamate | cytosol | - | smc01407 | -

Subsystem: Vitamin B6 metabolism